De Novo Triacylglycerol Biosynthesis TG(i-24:0/i-16:0/16:0) (SMP0149924)

Organism: Mus musculus
Category: Metabolite Pathway / Metabolic

Summary
A triglyceride (TG, triacylglycerol, TAG, or triacylglyceride) is an ester derived from glycerol and three fatty acids. Triglycerides are the main constituents of body fat in humans and other animals, as well as vegetable fat. They are also present in the blood to enable the bidirectional transference of adipose fat and blood glucose from the liver, and are a major component of human skin oils. (Wikipedia) De novo biosynthesis of triglycerides is also known as the phosphatidic acid pathway, and it is mainly associated with the liver and adipose tissue. All membrane-localized enzymes are coloured dark green in the image. First, dihydroxyacetone phosphate (or glycerone phosphate) from glycolysis is used by the cytosolic enzyme glycerol-3-phosphate dehydrogenase [NAD(+)] to synthesize sn-glycerol 3-phosphate. Second, the mitochondrial outer membrane enzyme glycerol-3-phosphate acyltransferase esterifies an acyl-group to the sn-1 position of sn-glycerol 3-phosphate to form 1-acyl-sn-glycerol 3-phosphate (lysophosphatidic acid or LPA). The next three steps are localized to the endoplasmic reticulum membrane. The enzyme 1-acyl-sn-glycerol-3-phosphate acyltransferase converts LPA into phosphatidic acid (1,2-diacyl-sn-glycerol 3-phosphate) by esterifying an acyl-group to the sn-2 position of the glycerol backbone. Next, magnesium-dependent phosphatidate phosphatase catalyzes the conversion of phosphatidic acid into diacylglycerol. Last, the enzyme diacylglycerol O-acyltransferase synthesizes triacylglycerol from diacylglycerol and a fatty acyl-CoA.

Reactions among these elements
1. Dihydroxyacetone phosphate + NADH => Glycerol 3-phosphate + NAD; enzyme: Glycerol-3-phosphate dehydrogenase [NAD(+)], cytoplasmic (Gpd1)
2. Isotetracosanoyl-CoA + Glycerol 3-phosphate => Coenzyme A + LysoPA(i-24:0/0:0); enzyme: Glycerol-3-phosphate acyltransferase (Gpam)
3. LysoPA(i-24:0/0:0) + Isohexadecanoyl-CoA => Coenzyme A + PA(i-24:0/i-16:0); enzyme: 1-Acyl-sn-glycerol-3-phosphate acyltransferase (Agpat2)
4. PA(i-24:0/i-16:0) + Water => DG(i-24:0/i-16:0/0:0) + Phosphate; enzyme: Phosphatidate phosphatase (Lpin1)

Proteins
Glycerol-3-phosphate dehydrogenase [NAD(+)], cytoplasmic (Gpd1, P13707)

Metabolites
Coenzyme A; DG(i-24:0/i-16:0/0:0); Dihydroxyacetone phosphate; Glycerol 3-phosphate; Hydrogen Ion; Isohexadecanoyl-CoA; Isotetracosanoyl-CoA; LysoPA(i-24:0/0:0); NAD; NADH; PA(i-24:0/i-16:0); Phosphate; TG(i-24:0/i-16:0/16:0); Water

References
PMID 3027100, PMID 3755721, PMID 3015943, PMID 1721057, PMID 16682971, PMID 16141072, PMID 9299423, PMID 14656967, PMID 15367102, PMID 11792863, PMID 11138012, PMID 9789033